Tryptophan metabolism in Streptococcus sobrinus TCI 13
Subsystem of AGORA2 Streptococcus sobrinus TCI 13, a genome-scale metabolic model of Streptococcus sobrinus TCI 13, version 2.01. It holds 8 reactions and 6 genes.

- chorismate + L-glutamine => anthranilate + L-glutamate + H+ + Pyruvate in the cytosol. anthranilate synthase (EC 4.1.3.27), encoded by unknown gene and IYW_RS0110220.
- anthranilate + 5-Phospho-alpha-D-ribose 1-diphosphate => Diphosphate + N-(5-Phospho-D-ribosyl)anthranilate in the cytosol. anthranilate phosphoribosyltransferase (EC 2.4.2.18), encoded by IYW_RS0102600.
- N-(5-Phospho-D-ribosyl)anthranilate <=> 1-(2-Carboxyphenylamino)-1-deoxy-D-ribulose 5-phosphate in the cytosol. phosphoribosylanthranilate isomerase (EC 5.3.1.24), encoded by IYW_RS0102610.
- 1-(2-Carboxyphenylamino)-1-deoxy-D-ribulose 5-phosphate + H+ => C-(3-Indolyl)-glycerol 3-phosphate + CO2 + H2O in the cytosol. indole-3-glycerol-phosphate synthase (EC 4.1.1.48), encoded by IYW_RS0102605.
- C-(3-Indolyl)-glycerol 3-phosphate + L-serine => Glyceraldehyde 3-phosphate + H2O + L-tryptophan in the cytosol. tryptophan synthase (indoleglycerol phosphate) (EC 4.2.1.20), encoded by IYW_RS0102615 and IYW_RS0102620.
- C-(3-Indolyl)-glycerol 3-phosphate <=> Glyceraldehyde 3-phosphate + Indole in the cytosol. (1S,2R)-1-C-(indol-3-yl)glycerol 3-phosphate (EC 4.2.1.20), encoded by IYW_RS0102620 and IYW_RS0102615.
- Indole + L-serine => H2O + L-tryptophan in the cytosol. tryptophan synthase (indole) (EC 4.2.1.122, 4.2.1.20), encoded by IYW_RS0102615 and IYW_RS0102620.
- chorismate + Ammonium => anthranilate + H2O + H+ + Pyruvate in the cytosol. anthranilate synthase 2 (EC 4.1.3.27), encoded by IYW_RS0110220 and unknown gene.